Organism: Alicycliphilus denitrificans
Category: Metabolite Pathway / Metabolic
Propagated by homology from SMP0653498

Description:
The metabolism of 1-Acyl-sn-glycero-3-phosphoethanolamine compounds represents a tightly coordinated sequence of biosynthetic and degradative processes that connect lipid metabolism with central carbon pathways such as glycolysis. The pathway typically begins with the formation of glycerol 3-phosphate, generated through the NADPH-dependent reduction of dihydroxyacetone phosphate (DHAP) by glycerol-3-phosphate dehydrogenase, linking the lipid pathway to glycolytic intermediates. This glycerol 3-phosphate then serves as a foundational scaffold for phospholipid biosynthesis. In the first acylation step, glycerol-3-phosphate acyltransferase transfers an acyl group from a corresponding acyl-CoA (such as lauroyl-, myristoyl-, or palmitoyl-CoA) to the sn-1 position, producing a lysophosphatidic acid (LysoPA) species. A second acyl chain, typically unsaturated, is added at the sn-2 position by 1-acylglycerol-3-phosphate O-acyltransferase, forming a fully acylated phosphatidic acid (PA). This PA is then activated by CDP-diglyceride synthetase using cytidine triphosphate (CTP) to yield CDP-diacylglycerol (CDP-DG), a key intermediate in the biosynthesis of phospholipids. Through the action of phosphatidylserine synthase, L-serine is incorporated to form phosphatidylserine (PS), which is subsequently decarboxylated by phosphatidylserine decarboxylase to produce phosphatidylethanolamine (PE). This PE can then undergo N-acylation of its ethanolamine headgroup, catalyzed by phospholipase A1, which transfers an additional acyl group (often saturated) from an acyl-CoA to form 1-Acyl-sn-glycero-3-phosphoethanolamine (N-acyl-PE). At this point, the N-acyl-PE molecule may function as a membrane-associated signaling or structural lipid. However, it can also be routed back into central metabolism. Glycerophosphoryl diester phosphodiesterase hydrolyzes the compound to yield 1-acyl-sn-glycerol 3-phosphate, ethanolamine, and a proton. The liberated ethanolamine is further catabolized by ethanolamine ammonia-lyase, which converts it into acetaldehyde and ammonia. Acetaldehyde is then oxidized by acetaldehyde dehydrogenase in the presence of NAD⁺ and Coenzyme A to form acetyl-CoA, a core metabolic intermediate that feeds directly into the TCA cycle or glycolysis via the acetyl-CoA.

Pathway: 1-Acyl-sn-glycero-3-phosphoglycerol (N-C14:1) metabolism (SMP0684019)